AGORA2 Campylobacter jejuni subsp jejuni 1893: N-glycan degradation
Organism: Campylobacter jejuni subsp jejuni 1893
4 reactions and 4 genes.

- N4-(Acetyl-Beta-D-Glucosaminyl)Asparagine + Water ⇌ N-acetyl-D-glucosamine + L-asparagine in the cytosol. 1-beta-Aspartyl-N-acetyl-D-glucosaminylamine L-asparaginohydrolase, encoded by WP_002869082.1.
- CMP-N-acetyl-beta-neuraminate(2-) + alpha-N-acetylneuraminosyl-(2->3)-beta-D-galactosyl-(1->4)-beta-D-glucosylceramide(1-) ⇌ CMP + GD3 + proton in the cytosol. CMP-N-acetylneuraminate:alpha-N-acetylneuraminyl-2,3-beta-D-galactoside alpha-2,8-N-acetylneuraminyltransferase, encoded by CJE79_RS01880.
- alpha-N-Acetylneuraminyl-2,3-beta-D-galactosyl-R + CMP-N-acetyl-beta-neuraminate(2-) ⇌ alpha-N-Acetylneuraminyl-2,8-alpha-N-acetylneuraminyl-2,3-beta-D- galactosyl-R + CMP + proton in the cytosol. CMP-N-acetylneuraminate:alpha-N-acetylneuraminyl-2,3-beta-D-galactoside alpha-2,8-N-acetylneuraminyltransferase, encoded by CJE79_RS01880.
- D-Galactosyl-1,4-beta-D-glucosyl-R + UDP-D-galactose(2-) ⇌ D-Galactosyl-1,3-beta-D-galactosyl-1,4-beta-D-glucosyl-R + proton + UDP in the cytosol. UDP-alpha-D-galactose:D-galactosyl-(1->4)-beta-D-glucosyl-R 3-beta-galactosyltransferase, encoded by CJE79_RS05800 or WP_002886086.1.